Pathway: Terpenoid backbone biosynthesis - Bifidobacterium breve S27
KEGG pathway bbrs00900
Organism: Bifidobacterium breve S27 (Prokaryotes > Bacteria > Actinomycetota > Bifidobacterium)
Projected from a reference pathway through KEGG orthologs, so not all of it need apply to this organism.
Class: Metabolism > Metabolism of terpenoids and polyketides

Terpenoids, also known as isoprenoids, are a large class of natural products consisting of isoprene (C5) units. There are two biosynthetic pathways, the mevalonate pathway and the non-mevalonate pathway or the MEP/DOXP pathway, for the terpenoid building blocks: isopentenyl diphosphate (IPP) and dimethylallyl diphosphate (DMAPP). The action of prenyltransferases then generates higher-order building blocks: geranyl diphosphate (GPP), farsenyl diphosphate (FPP), and geranylgeranyl diphosphate (GGPP), which are the precursors of monoterpenoids (C10), sesquiterpenoids (C15), and diterpenoids (C20), respectively. Condensation of these building blocks gives rise to the precursors of sterols (C30) and carotenoids (C40). The MEP/DOXP pathway is absent in higher animals and fungi, but in green plants the MEP/DOXP and mevalonate pathways co-exist in separate cellular compartments. The MEP/DOXP pathway, operating in the plastids, is responsible for the formation of essential oil monoterpenes and linalyl acetate, some sesquiterpenes, diterpenes, and carotenoids and phytol. The mevalonate pathway, operating in the cytosol, gives rise to triterpenes, sterols, and most sesquiterpenes.

C5 isoprenoid biosynthesis, non-mevalonate pathway (module M00096, partly present):
1. D-Glyceraldehyde 3-phosphate + Pyruvate <=> 1-Deoxy-D-xylulose 5-phosphate. Pyruvate + D-Glyceraldehyde 3-phosphate <=> 1-Deoxy-D-xylulose 5-phosphate + CO2 (R05636, EC 2.2.1.7). Catalysed by 1-deoxy-D-xylulose-5-phosphate synthase: dxs (BS27_0555).
2. 1-Deoxy-D-xylulose 5-phosphate => 2-C-Methyl-D-erythritol 4-phosphate. 2-C-Methyl-D-erythritol 4-phosphate + NADP+ <=> 1-Deoxy-D-xylulose 5-phosphate + NADPH + H+ (R05688, EC 1.1.1.267). Catalysed by 1-deoxy-D-xylulose-5-phosphate reductoisomerase: ispC (BS27_0658).
3. 2-C-Methyl-D-erythritol 4-phosphate => 4-(Cytidine 5'-diphospho)-2-C-methyl-D-erythritol. 2-C-Methyl-D-erythritol 4-phosphate + CTP <=> 4-(Cytidine 5'-diphospho)-2-C-methyl-D-erythritol + Diphosphate (R05633, EC 2.7.7.60). Catalysed by 2-C-methyl-D-erythritol 4-phosphate cytidylyltransferase: ispD (BS27_1693).
4. 4-(Cytidine 5'-diphospho)-2-C-methyl-D-erythritol => 2-Phospho-4-(cytidine 5'-diphospho)-2-C-methyl-D-erythritol. 4-(Cytidine 5'-diphospho)-2-C-methyl-D-erythritol + ATP <=> 2-Phospho-4-(cytidine 5'-diphospho)-2-C-methyl-D-erythritol + ADP (R05634, EC 2.7.1.148). Catalysed by 4-diphosphocytidyl-2-C-methyl-D-erythritol kinase: ispE (BS27_1903).
5. 2-Phospho-4-(cytidine 5'-diphospho)-2-C-methyl-D-erythritol => 2-C-Methyl-D-erythritol 2,4-cyclodiphosphate. 2-Phospho-4-(cytidine 5'-diphospho)-2-C-methyl-D-erythritol <=> 2-C-Methyl-D-erythritol 2,4-cyclodiphosphate + CMP (R05637, EC 4.6.1.12). Catalysed by 2-C-methyl-D-erythritol 2,4-cyclodiphosphate synthase: ispF (BS27_0756).
6. 2-C-Methyl-D-erythritol 2,4-cyclodiphosphate => 1-Hydroxy-2-methyl-2-butenyl 4-diphosphate. 2-C-Methyl-D-erythritol 2,4-cyclodiphosphate + 2 Reduced ferredoxin <=> 1-Hydroxy-2-methyl-2-butenyl 4-diphosphate + H2O + 2 Oxidized ferredoxin (R08689, EC 1.17.7.1). Catalysed by (E)-4-hydroxy-3-methylbut-2-enyl-diphosphate synthase: ispG (BS27_0659). Alternatively: 1-Hydroxy-2-methyl-2-butenyl 4-diphosphate + H2O + Oxidized flavodoxin <=> 2-C-Methyl-D-erythritol 2,4-cyclodiphosphate + Reduced flavodoxin (R10859, EC 1.17.7.3). Catalysed by (E)-4-hydroxy-3-methylbut-2-enyl-diphosphate synthase: ispG.
7. 1-Hydroxy-2-methyl-2-butenyl 4-diphosphate => Isopentenyl diphosphate. 1-Hydroxy-2-methyl-2-butenyl 4-diphosphate + 2 Reduced ferredoxin + 2 H+ <=> Isopentenyl diphosphate + 2 Oxidized ferredoxin + H2O (R05884, EC 1.17.7.4). Catalysed by 4-hydroxy-3-methylbut-2-en-1-yl diphosphate reductase: ispH (BS27_1257).
8. Isopentenyl diphosphate <=> Dimethylallyl diphosphate. Reaction R01123. No gene is listed for this step.

C10-C20 isoprenoid biosynthesis, bacteria (module M00364, partly present):
1. Dimethylallyl diphosphate + Isopentenyl diphosphate => Geranyl diphosphate. Dimethylallyl diphosphate + Isopentenyl diphosphate <=> Diphosphate + Geranyl diphosphate (R01658, EC 2.5.1.1). Catalysed by geranylgeranyl diphosphate synthase, type I: idsA (BS27_1193).
2. Geranyl diphosphate + Isopentenyl diphosphate => trans,trans-Farnesyl diphosphate. Geranyl diphosphate + Isopentenyl diphosphate <=> Diphosphate + trans,trans-Farnesyl diphosphate (R02003, EC 2.5.1.10). Catalysed by geranylgeranyl diphosphate synthase, type I: idsA.
3. trans,trans-Farnesyl diphosphate + Isopentenyl diphosphate => Geranylgeranyl diphosphate. trans,trans-Farnesyl diphosphate + Isopentenyl diphosphate <=> Diphosphate + Geranylgeranyl diphosphate (R02061, EC 2.5.1.29). Catalysed by geranylgeranyl diphosphate synthase, type I: idsA.

Further reactions:
- 1-Hydroxy-2-methyl-2-butenyl 4-diphosphate => Dimethylallyl diphosphate. Dimethylallyl diphosphate + 2 Oxidized ferredoxin + H2O <=> 1-Hydroxy-2-methyl-2-butenyl 4-diphosphate + 2 Reduced ferredoxin + 2 H+ (R08210, EC 1.17.7.4). Catalysed by 4-hydroxy-3-methylbut-2-en-1-yl diphosphate reductase: ispH.
- trans,trans-Farnesyl diphosphate => di-trans,poly-cis-Undecaprenyl diphosphate. trans,trans-Farnesyl diphosphate + 8 Isopentenyl diphosphate <=> di-trans,poly-cis-Undecaprenyl diphosphate + 8 Diphosphate (R06447, EC 2.5.1.31). Catalysed by undecaprenyl diphosphate synthase: uppS (BS27_0662).

Compounds on the reference map, across all species:
Pyruvate; Acetyl-CoA; D-Glyceraldehyde 3-phosphate; Isopentenyl diphosphate; Dimethylallyl diphosphate; Acetoacetyl-CoA; Geranyl diphosphate; Geranylgeranyl diphosphate; (S)-3-Hydroxy-3-methylglutaryl-CoA; (R)-Mevalonate; trans,trans-Farnesyl diphosphate; (R)-5-Phosphomevalonate; (2E,6E)-Farnesol; (R)-5-Diphosphomevalonate; all-trans-Hexaprenyl diphosphate; cis-1,4-Polyisoprene; 2-trans,6-trans-Farnesal; all-trans-Nonaprenyl diphosphate; all-trans-Octaprenyl diphosphate; all-trans-Heptaprenyl diphosphate; Protein C-terminal S-farnesyl-L-cysteine; di-trans,poly-cis-Undecaprenyl diphosphate; Protein C-terminal S-farnesyl-L-cysteine methyl ester; Phytyl diphosphate; ditrans,polycis-Polyprenyl diphosphate; Polyprenol; 2-C-Methyl-D-erythritol 4-phosphate; 4-(Cytidine 5'-diphospho)-2-C-methyl-D-erythritol; 2-Phospho-4-(cytidine 5'-diphospho)-2-C-methyl-D-erythritol; 1-Deoxy-D-xylulose 5-phosphate; 2-C-Methyl-D-erythritol 2,4-cyclodiphosphate; 1-Hydroxy-2-methyl-2-butenyl 4-diphosphate; Isoprene; 2-cis,6-trans-Farnesyl diphosphate; all-trans-Decaprenyl diphosphate; trans,octacis-Decaprenyl diphosphate; Farnesylcysteine; 2-cis,6-cis-Farnesyl diphosphate; tritrans,heptacis-Undecaprenyl diphosphate; trans,polycis-Polyprenyl diphosphate; S-Farnesyl protein; trans,trans-Farnesyl phosphate; Isopentenyl phosphate; (R)-Mevalonate 3-phosphate; (R)-Mevalonate 3,5-bisphosphate; trans-Anhydromevalonate 5-phosphate

Related pathways:
- Glycolysis / Gluconeogenesis; Cysteine and methionine metabolism
